A KEGG organism pathway
Organism: Chlamydia psittaci C19/98 (Prokaryotes > Bacteria > Chlamydiota > Chlamydia)
Projected from a reference pathway through KEGG orthologs, so not all of it need apply to this organism.

## Reaction sequence 1
(1) Phosphatidate => CDP-diacylglycerol. CTP + Phosphatidate <=> Diphosphate + CDP-diacylglycerol (R01799, EC 2.7.7.41). Catalysed by phosphatidate cytidylyltransferase: CPS0C_0200.
(2) CDP-diacylglycerol => Phosphatidylserine. CDP-diacylglycerol + L-Serine <=> CMP + Phosphatidylserine (R01800, EC 2.7.8.8). Catalysed by CDP-diacylglycerol---serine O-phosphatidyltransferase: CPS0C_0846.
(3) Phosphatidylserine => Phosphatidylethanolamine. Phosphatidylserine <=> Phosphatidylethanolamine + CO2 (R02055, EC 4.1.1.65). Catalysed by phosphatidylserine decarboxylase: psd (CPS0C_1001).

## Further reactions
sn-Glycerol 3-phosphate <=> Glycerone phosphate. sn-Glycerol 3-phosphate + NAD+ <=> Glycerone phosphate + NADH + H+ (R00842, EC 1.1.1.94). Catalysed by glycerol-3-phosphate dehydrogenase (NAD(P)+): CPS0C_0984.
1-Acyl-sn-glycerol 3-phosphate => Phosphatidate. Phosphatidate + CoA <=> 1-Acyl-sn-glycerol 3-phosphate + Acyl-CoA (R02241, EC 2.3.1.51). Catalysed by 1-acyl-sn-glycerol-3-phosphate acyltransferase: CPS0C_0198, CPS0C_0912.
sn-Glycerol 3-phosphate <=> Glycerone phosphate. sn-Glycerol 3-phosphate + NADP+ <=> Glycerone phosphate + NADPH + H+ (R00844, EC 1.1.1.94). Catalysed by glycerol-3-phosphate dehydrogenase (NAD(P)+): CPS0C_0984.
sn-Glycerol 3-phosphate => 1-Acyl-sn-glycerol 3-phosphate. sn-Glycerol 3-phosphate + Acyl-CoA <=> 1-Acyl-sn-glycerol 3-phosphate + CoA (R00851, EC 2.3.1.15). Catalysed by glycerol-3-phosphate O-acyltransferase: CPS0C_0879.
CDP-diacylglycerol => Phosphatidylglycerophosphate. CDP-diacylglycerol + sn-Glycerol 3-phosphate <=> CMP + Phosphatidylglycerophosphate (R01801, EC 2.7.8.5). Catalysed by CDP-diacylglycerol---glycerol-3-phosphate 3-phosphatidyltransferase: CPS0C_0143, pgsA (CPS0C_0892).

The pathway described above: Glycerophospholipid metabolism - Chlamydia psittaci C19/98
KEGG pathway chc00564
Class: Metabolism > Lipid metabolism

## Modules complete in this genome
Phosphatidylethanolamine (PE) biosynthesis, PA => PS => PE (M00093)
